Propanoate metabolism in an organism or community that the file does not name
Subsystem of Aliivibrio_sp_A21_bc65_testmultiplegenomes (TheMEMOLab/SalmonMicrobialGenomeAtlas_SMGA), a genome-scale metabolic model of an organism or community that the file does not name. It holds 6 reactions and 7 genes.
The model file names no subsystems; reactions are grouped by the subsystem or pathway that their identifiers have in BiGG, VMH, KEGG or MetaCyc, so a group may be only a fragment of its pathway.

1. Propionyladenylate CoA propionyltransferase, EC 6.2.1.1, 6.2.1.17
   CoA + Propinol adenylate → H+ + AMP + Propanoyl-CoA  (cytosol)
   Genes: Aliivibrio_sp._A21_bc65__testmultiplegenomes.RAST.CDS.2433

2. propanoyl CoA phosphate propanoyltransferase, EC 2.3.1.-, 2.3.1.222, 2.3.1.8
   Phosphate + Propanoyl-CoA ⇌ CoA + Propanoyl phosphate  (cytosol)
   Genes: Aliivibrio_sp._A21_bc65__testmultiplegenomes.RAST.CDS.1316

3. propanoyl CoA formate C propanoyltransferase, EC 2.3.1.-, 2.3.1.54
   CoA + 2-Oxobutanoate ⇌ Formate + Propanoyl-CoA  (cytosol)
   Genes: Aliivibrio_sp._A21_bc65__testmultiplegenomes.RAST.CDS.461

4. glycerone phosphate phosphate lyase methylglyoxal forming, EC 4.2.3.3
   Dihydroxyacetone phosphate → Phosphate + Methylglyoxal  (cytosol)
   Genes: Aliivibrio_sp._A21_bc65__testmultiplegenomes.RAST.CDS.429

5. Propane 1 3 diol NAD plus 1 oxidoreductase, EC 1.1.1.1, 1.1.1.202
   H+ + NADH + Propanal ⇌ NAD+ + 1-Propanol  (cytosol)
   Genes: Aliivibrio_sp._A21_bc65__testmultiplegenomes.RAST.CDS.949 or Aliivibrio_sp._A21_bc65__testmultiplegenomes.RAST.CDS.1228

6. 2S 3R 3 Hydroxybutane 1 2 3 tricarboxylate hydro lyase, EC 4.2.1.99
   Methylisocitrate ⇌ H2O + Cis-2-Methylaconitate  (cytosol)
   Genes: Aliivibrio_sp._A21_bc65__testmultiplegenomes.RAST.CDS.2648

Genes: Aliivibrio_sp._A21_bc65__testmultiplegenomes.RAST.CDS.1316, Aliivibrio_sp._A21_bc65__testmultiplegenomes.RAST.CDS.2433, Aliivibrio_sp._A21_bc65__testmultiplegenomes.RAST.CDS.429, Aliivibrio_sp._A21_bc65__testmultiplegenomes.RAST.CDS.949, Aliivibrio_sp._A21_bc65__testmultiplegenomes.RAST.CDS.1228, Aliivibrio_sp._A21_bc65__testmultiplegenomes.RAST.CDS.2648, Aliivibrio_sp._A21_bc65__testmultiplegenomes.RAST.CDS.461